352_03182016 (cdanielmachado/kefir_paper): Pyrimidine metabolism
Organism: an organism or community that the file does not name
4 reactions and 1 gene.
The model file names no subsystems; reactions are grouped by the subsystem or pathway that their identifiers have in BiGG, VMH, KEGG or MetaCyc, so a group may be only a fragment of its pathway.

reaction | equation | compartment | EC | gene rule | PMID
PYNP1: Pyrimidine-nucleoside phosphorylase (cytosine) | Cytosine + Alpha-D-Ribose 1-phosphate <-> Cytidine + Phosphate | cytosol | 2.4.2.2 | - | -
ITCY: ITP:cytidine 5'-phosphotransferase | Cytidine + ITP -> CMP + H+ + IDP | cytosol | 2.7.1.48 | PROKKA_01587 | -
PYK5: Pyruvate kinase(5) | H+ + IDP + Phosphoenolpyruvate -> ITP + Pyruvate | cytosol | 2.7.1.40 | - | -
URIK3: Uridine kinase (ITP:Uridine) | ITP + Uridine -> H+ + IDP + UMP | cytosol | 2.7.1.48 | PROKKA_01587 | -